# Cardiolipin Biosynthesis CL(i-14:0/a-13:0/i-17:0/i-16:0) (SMP0061036, PW061986)

Organism: Homo sapiens
Category: Disease

## Summary
Cardiolipin (CL) is an important component of the inner mitochondrial membrane where it constitutes about 20% of the total lipid composition. It is essential for the optimal function of numerous enzymes that are involved in mitochondrial energy metabolism. (Wikipedia) Cardiolipin biosynthesis occurs mainly in the mitochondria, but there also exists an alternative synthesis route for CDP-diacylglycerol that takes place in the endoplasmic reticulum. This second route may supplement this pathway. All membrane-localized enzymes are coloured dark green in the image. First, dihydroxyacetone phosphate (or glycerone phosphate) from glycolysis is used by the cytosolic enzyme glycerol-3-phosphate dehydrogenase [NAD(+)] to synthesize sn-glycerol 3-phosphate. Second, the mitochondrial outer membrane enzyme glycerol-3-phosphate acyltransferase esterifies an acyl-group to the sn-1 position of sn-glycerol 3-phosphate to form 1-acyl-sn-glycerol 3-phosphate (lysophosphatidic acid or LPA). Third, the enzyme 1-acyl-sn-glycerol-3-phosphate acyltransferase converts LPA into phosphatidic acid (PA or 1,2-diacyl-sn-glycerol 3-phosphate) by esterifying an acyl-group to the sn-2 position of the glycerol backbone. PA is then transferred to the inner mitochondrial membrane to continue cardiolipin synthesis. Fourth, magnesium-dependent phosphatidate cytidylyltransferase catalyzes the conversion of PA into CDP-diacylglycerol. Fifth, CDP-diacylglycerol--glycerol-3-phosphate 3-phosphatidyltransferase synthesizes phosphatidylglycerophosphate (PGP). Sixth, phosphatidylglycerophosphatase and protein-tyrosine phosphatase dephosphorylates PGP to form phosphatidylglycerol (PG). Last, cardiolipin synthase catalyzes the synthesis of cardiolipin by transferring a phosphatidyl group from a second CDP-diacylglycerol to PG. It requires a divalent metal cation cofactor. Newly synthesized cardiolipins undergo remodeling, a process carried out by the enzyme tafazzin. A mutated tafazzin gene disrupts this post-synthetic remodeling and causes Barth syndrome (BTHS), an X-linked human disease (PMID: 16973164). BTHS patients seem to lack acyl specificity and consequently, many potential cardiolipin species can exist (PMID: 16226238).

## Proteins
Phosphatidate cytidylyltransferase 2 (CDS2, O95674); Cardiolipin synthase (CRLS1, Q9UJA2); CDP-diacylglycerol--glycerol-3-phosphate 3-phosphatidyltransferase, mitochondrial (PGS1, Q32NB8); Glycerol-3-phosphate acyltransferase 1, mitochondrial (GPAM, Q9HCL2); Glycerol-3-phosphate dehydrogenase [NAD(+)], cytoplasmic (GPD1, P21695); Phosphatidylglycerophosphatase and protein-tyrosine phosphatase 1 (PTPMT1, Q8WUK0); 1-acyl-sn-glycerol-3-phosphate acyltransferase epsilon (AGPAT5, Q9NUQ2)

## Metabolites
Anteisotridecanoyl-CoA; CDP-DG(i-14:0/a-13:0); CDP-DG(i-17:0/i-16:0); CL(i-14:0/a-13:0/i-17:0/i-16:0); Coenzyme A; Cytidine monophosphate; Cytidine triphosphate; Dihydroxyacetone phosphate; Glycerol 3-phosphate; Hydrogen Ion; Isotetradecanoyl-CoA; LPA(i-14:0/0:0); NAD; NADH; PA(i-14:0/a-13:0); PG(i-14:0/a-13:0); PGP(i-14:0/a-13:0); Phosphate; Pyrophosphate; Water

## Reactions and transport
1. NADH + Dihydroxyacetone phosphate + Hydrogen Ion => NAD + Glycerol 3-phosphate; catalysed by Glycerol-3-phosphate dehydrogenase [NAD(+)], cytoplasmic (GPD1)
2. Isotetradecanoyl-CoA + Glycerol 3-phosphate => Coenzyme A + LPA(i-14:0/0:0); catalysed by Glycerol-3-phosphate acyltransferase 1, mitochondrial (GPAM)
3. LPA(i-14:0/0:0) + Anteisotridecanoyl-CoA => Coenzyme A + PA(i-14:0/a-13:0); catalysed by 1-acyl-sn-glycerol-3-phosphate acyltransferase epsilon (AGPAT5)
4. Cytidine triphosphate + PA(i-14:0/a-13:0) => CDP-DG(i-14:0/a-13:0) + Pyrophosphate; catalysed by Phosphatidate cytidylyltransferase 2 (CDS2); EC 2.7.7.41
5. CDP-DG(i-14:0/a-13:0) + Glycerol 3-phosphate => Cytidine monophosphate + PGP(i-14:0/a-13:0); catalysed by CDP-diacylglycerol--glycerol-3-phosphate 3-phosphatidyltransferase, mitochondrial (PGS1); EC 2.7.8.5
6. Water + PGP(i-14:0/a-13:0) => PG(i-14:0/a-13:0) + Phosphate; catalysed by Phosphatidylglycerophosphatase and protein-tyrosine phosphatase 1 (PTPMT1)
7. CDP-DG(i-17:0/i-16:0) + PG(i-14:0/a-13:0) => Cytidine monophosphate + CL(i-14:0/a-13:0/i-17:0/i-16:0); catalysed by Cardiolipin synthase (CRLS1)

## Linked pathways
Glycolysis via Dihydroxyacetone phosphate

## References
PMID 16678169, PMID 21173190, PMID 22409430, PMID 18238778, PMID 16460752, PMID 24549054, PMID 7772607, PMID 14702039, PMID 17974005